Nucleotide Metabolism in an organism or community that the file does not name
Subsystem of JX_bin_39_pep (JianfengLiu1/Biohydrogen_GEMs_iMeta), a genome-scale metabolic model of an organism or community that the file does not name. It holds 10 reactions and 5 genes.
The model file names no subsystems; reactions are grouped by the subsystem or pathway that their identifiers have in BiGG, VMH, KEGG or MetaCyc, so a group may be only a fragment of its pathway.

1. ADPribose diphosphatase (ADPRDP_1)
   ADPribose + H2O → AMP + Alpha-D-Ribose 5-phosphate + 2 H+  (cytosol)
   Genes: JX_bin_39_GM000559

2. CMP deaminase (CMPDAi), EC 3.5.4.12
   CMP + H2O + H+ → Ammonium + UMP  (cytosol)
   Genes: JX_bin_39_GM000233

3. CTP synthase  NH3 (CTPS1), EC 6.3.4.2
   ATP + Ammonium + UTP → ADP + CTP + 2 H+ + Phosphate  (cytosol)
   Genes: JX_bin_39_GM000463

4. Deoxyuridine phosphorylase (DURIPP_1)
   Deoxyuridine + Phosphate ⇌ 2-Deoxy-D-ribose 1-phosphate + Uracil  (cytosol)
   Genes: JX_bin_39_GM000563

5. Glutamyl-tRNA synthetase (GLUTRS_3)
   ATP + L-Glutamate + TRNA (Glu) → AMP + L-Glutamyl-tRNA(Glu) + Diphosphate  (cytosol)
   Genes: JX_bin_39_GM000638

6. Pyrimidine-nucleoside phosphorylase (cytosine) (PYNP1_1)
   Cytidine + Phosphate ⇌ Cytosine + Alpha-D-Ribose 1-phosphate  (cytosol)
   Genes: JX_bin_39_GM000563

7. Pyrimidine-nucleoside phosphorylase (uracil) (PYNP2r_1)
   Phosphate + Uridine → Alpha-D-Ribose 1-phosphate + Uracil  (cytosol)
   Genes: JX_bin_39_GM000563

8. Aspartate carbamoyltransferase (ASPCT_2)
   L-Aspartate + Carbamoyl phosphate → N-Carbamoyl-L-aspartate + 2 H+ + Phosphate  (cytosol)

9. Dihydoorotic acid dehydrogenase NAD (DHORD6)
   (S)-Dihydroorotate + NAD+ → H+ + NADH + Orotate  (cytosol)

10. NAD kinase dTTP (NADKd)
   DTTP + NAD+ ⇌ DTDP + H+ + NADP+  (cytosol)

Genes: JX_bin_39_GM000559, JX_bin_39_GM000233, JX_bin_39_GM000463, JX_bin_39_GM000563, JX_bin_39_GM000638